# Quorum sensing - Sporosarcina sp. P37
KEGG pathway spop02024
Organism: Sporosarcina sp. P37 (Prokaryotes > Bacteria > Bacilli > Sporosarcina)
The steps and any description are KEGG's general ones. This genome's genes are matched to them by orthology.
Class: Cellular Processes > Cellular community - prokaryotes

[Interactions and regulation (reference wiring, genes placed by orthology)]
SporoP37_09740 [luxS] is linked to R-THMF (relation type not given).
SporoP37_11800 [spo0F] activates SporoP37_00820 [spo0A] by phosphorylation.

[Genes]
SporoP37_09740: S-ribosylhomocysteine lyase [K07173; EC 4.4.1.21]
SporoP37_15005: RNA chaperone Hfq [K03666]
SporoP37_08665: anthranilate synthase component I [K01657; EC 4.1.3.27]
SporoP37_02590: long-chain fatty acid--CoA ligase [K01897; EC 6.2.1.3]
SporoP37_16605: hypothetical protein [K01897; EC 6.2.1.3]
SporoP37_07205: long-chain fatty acid--CoA ligase [K01897; EC 6.2.1.3]
SporoP37_13080: long-chain fatty acid--CoA ligase [K01897; EC 6.2.1.3]
SporoP37_07215: hypothetical protein [K01897; EC 6.2.1.3]
SporoP37_03840: riboflavin biosynthesis protein RibD [K11752; EC 3.5.4.26, 1.1.1.193]
SporoP37_06795: peptide ABC transporter substrate-binding protein [K15580]
SporoP37_06790: peptide ABC transporter permease [K15581]
SporoP37_06785: peptide ABC transporter permease [K15582]
SporoP37_06780: peptide ABC transporter ATP-binding protein [K15583]
SporoP37_06775: peptide ABC transporter ATP-binding protein [K10823]
SporoP37_09190: ABC transporter substrate-binding protein [K02035]
SporoP37_06085: ABC transporter substrate-binding protein [K02035]
SporoP37_08040: nickel ABC transporter substrate-binding protein [K02035]
SporoP37_06080: peptide ABC transporter permease [K02033]
SporoP37_08035: ABC transporter permease [K02033]
SporoP37_06075: peptide ABC transporter permease [K02034]
SporoP37_08030: peptide ABC transporter permease [K02034]
SporoP37_06095: peptide ABC transporter ATP-binding protein [K02031]
SporoP37_08025: hypothetical protein [K02031]
SporoP37_06090: dipeptide/oligopeptide/nickel ABC transporter ATP-binding protein [K02032]
SporoP37_09595: OxaA precursor [K03217]
SporoP37_07655: OxaA precursor [K03217]
SporoP37_13020: hypothetical protein [K02250]
SporoP37_13260: hypothetical protein [K02250]
SporoP37_01705: protein translocase subunit SecDF [K12257]
SporoP37_08415: preprotein translocase subunit SecE [K03073]
SporoP37_05170: preprotein translocase subunit SecG [K03075]
SporoP37_08240: preprotein translocase subunit SecY [K03076]
SporoP37_01725: preprotein translocase subunit YajC [K03210]
SporoP37_12980: accessory Sec system translocase SecA2 [K03070; EC 7.4.2.8]
SporoP37_13320: preprotein translocase subunit SecA [K03070; EC 7.4.2.8]
SporoP37_14460: signal recognition particle-docking protein FtsY [K03110]
SporoP37_14470: signal recognition particle protein [K03106; EC 3.6.5.4]
SporoP37_13005: DNA-binding response regulator [K07692]
SporoP37_11800: two-component system response regulator [K02490]
SporoP37_00820: sporulation transcription factor Spo0A [K07699]
